Pathway: Sulfur cycle - Aquirhabdus parva
KEGG pathway mbah01320
Organism: Aquirhabdus parva (Prokaryotes > Bacteria > other Gammaproteobacteria > Aquirhabdus)
The steps and any description are KEGG's general ones. This genome's genes are matched to them by orthology.
Class: Pathway map

Sulfur is one of the six most common chemical elements CHNOPS that constitute living organisms. This map shows a biogeochemical cycle of sulfur compounds and how different microorganisms are responsible for chemical transformations under different environments including atmospheric, hydrospheric and lithospheric environments. Details of chemical reactions and responsible enzymes are shown in map00920 for Sulfur metabolism. Here chemical transformations are represented by KEGG modules, including sulfur reduction from elemental sulfur to hydrogen sulfide by sulfur-reducing bacteria and archaea, sulfide oxidation from hydrogen sulfide to elemental sulfur by sulfur-oxidizing phototrophs, sulfur oxidataion from thiosulfate to sulfate by sulfur-oxidizing chemotrophs, dissimilatory sulfate reduction by sulfate-reducing bacteria and archaea, and assimilatory sulfate reduction by both prokaryotes and eukaryotes excluding animals.

Assimilatory sulfate reduction, sulfate => H2S (module M00176, partly present)
1. Sulfate => Adenylyl sulfate. ATP + Sulfate <=> Diphosphate + Adenylyl sulfate (R00529, EC 2.7.7.4). Catalysed by sulfate adenylyltransferase: sat (HYN46_09210).
2. Adenylyl sulfate => 3'-Phosphoadenylyl sulfate. ATP + Adenylyl sulfate <=> ADP + 3'-Phosphoadenylyl sulfate (R00509, EC 2.7.1.25). Catalysed by adenylylsulfate kinase: cysC (HYN46_10215).
3. 3'-Phosphoadenylyl sulfate => Sulfite. Thioredoxin + 3'-Phosphoadenylyl sulfate <=> Thioredoxin disulfide + Sulfite + Adenosine 3',5'-bisphosphate (R02021, EC 1.8.4.8). Catalysed by phosphoadenosine phosphosulfate reductase: HYN46_07160.
4. Sulfite => Hydrogen sulfide. Hydrogen sulfide + 3 NADP+ + 3 H2O <=> Sulfite + 3 NADPH + 3 H+ (R00858, EC 1.8.1.2). Catalysed by sulfite reductase (NADPH) hemoprotein beta-component: HYN46_08715.

Further reactions
Hydrogen sulfide => L-Cysteine. O-Acetyl-L-serine + Hydrogen sulfide <=> L-Cysteine + Acetate (R00897, EC 2.5.1.47). Catalysed by cysteine synthase: cysK (HYN46_11805).

Modules complete in this genome
Cysteine biosynthesis, serine => cysteine (M00021)
